bsubtilis (hollowjellyfish0405/GEM-Analysis-gapseq-AlphaGEM-Zebrafish): glycerol-3-phosphate shuttle
Organism: an organism or community that the file does not name
8 reactions and 2 genes.

1. sn-Glycerol-3-phosphate:NAD+ 2-oxidoreductase, EC 1.1.1.94
   H+ + NADH + Glycerone-phosphate -> NAD + Glycerol-3-phosphate  (cytosol)
   Genes: sp_P46919_P46919

2. glycerol-3-phosphate dehydrogenase (menaquinone 7), EC 1.1.5.3
   Glycerol-3-phosphate + Menaquinone 7 -> Glycerone-phosphate + mql7  (cytosol)
   Genes: sp_P18158_P18158

3. sn-glycerol 3-phosphate:ubiquinone-8 oxidoreductase, EC 1.1.5.3
   Glycerol-3-phosphate + Ubiquinone-8 -> Glycerone-phosphate + Ubiquinol-8  (cytosol)
   Genes: sp_P18158_P18158

4. glycerol-3-phosphate dehydrogenase (menaquinone-8), EC 1.1.5.3
   Glycerol-3-phosphate + Menaquinone 8 -> Glycerone-phosphate + Menaquinol 8  (cytosol)
   Genes: sp_P18158_P18158

5. anaerobic glycerol-3-phosphate dehydrogenase, EC 1.1.5.3
   Glycerol-3-phosphate + 2-Demethylmenaquinone 8 -> Glycerone-phosphate + 2-Demethylmenaquinol 8  (cytosol)
   Genes: sp_P18158_P18158

6. glycerol-3-phosphate dehydrogenase (methylmenaquinone 7), EC 1.1.5.3
   Glycerol-3-phosphate + methylmenaquinone 7 -> Glycerone-phosphate + methymenaquinol 7  (cytosol)
   Genes: sp_P18158_P18158

7. sn-glycerol 3-phosphate:ubiquinone oxidoreductase, EC 1.1.5.3
   Glycerol-3-phosphate + Q -> Glycerone-phosphate + QH2  (cytosol)
   Genes: sp_P18158_P18158

8. sn-glycerol 3-phosphate:quinone oxidoreductase, EC 1.1.5.3
   Glycerol-3-phosphate + Chinone -> Glycerone-phosphate + Quinol  (cytosol)
   Genes: sp_P18158_P18158

Genes: sp_P46919_P46919, sp_P18158_P18158